C_scindens_ATCC35704 (cumbof/muODE), a genome-scale metabolic model of an organism or community that the file does not name: subsystems with one or two reactions (part 1 of 3)

1. diphosphate phosphohydrolase, EC 3.6.1.1
   H2O + PPi → 2 Phosphate + H+  (cytosol)
   Genes: CP036170_1_3317
2. Triphosphate phosphohydrolase, EC 3.6.1.1
   H2O + Triphosphate → PPi + Phosphate + H+  (cytosol)
   Genes: CP036170_1_3317
Subsystem: PPI-HYD

1. pyruvate:thiamin diphosphate acetaldehydetransferase (decarboxylating), EC 2.2.1.6
   H+ + Pyruvate + TPP → CO2 + 2-Hydroxyethyl-ThPP  (cytosol)
   Genes: CP036170_1_2787 or CP036170_1_3329
2. 4-Methyl-2-oxopentanoate decarboxylase, EC 4.1.1.72
   H+ + 4MOP → CO2 + 3-Methylbutanal  (cytosol)
Subsystem: long chain fatty acid ester synthesis (engineered)

1. porphobilinogen:(4-[2-carboxyethyl]-3-[carboxymethyl]pyrrol-2-yl)methyltransferase (hydrolysing), EC 2.5.1.61
   H2O + 4 Porphobilinogen → 4 NH3 + Hydroxymethylbilane  (cytosol)
   Genes: CP036170_1_99
Subsystem: dipyrromethane cofactor biosynthesis

1. ATP phosphohydrolase (protein-secreting), EC 7.3.2.1
   H2O + ATP → Phosphate + H+ + ADP  (cytosol)
   Genes: CP036170_1_879 or CP036170_1_951 or CP036170_1_1465 or CP036170_1_2753 or CP036170_1_730 or CP036170_1_731 or CP036170_1_975
Subsystem: NA-F0F1ATPSYN

1. ATP phosphohydrolase (protein-secreting), EC 7.3.2.1
   H2O + ATP → Phosphate + H+ + ADP  (cytosol)
   Genes: CP036170_1_879 or CP036170_1_951 or CP036170_1_1465 or CP036170_1_2753 or CP036170_1_730 or CP036170_1_731 or CP036170_1_975
2. phosphate-transporting ATPase, EC 7.3.2.1
   H2O [cytosol] + ATP [cytosol] + Phosphate [extracellular space] → 2 Phosphate [cytosol] + H+ [cytosol] + ADP [cytosol]
   Genes: CP036170_1_1542 or CP036170_1_3099 or CP036170_1_3354
Subsystem: PI-ABC-TRANS

1. ATP phosphohydrolase (protein-secreting), EC 7.3.2.1
   H2O + ATP → Phosphate + H+ + ADP  (cytosol)
   Genes: CP036170_1_879 or CP036170_1_951 or CP036170_1_1465 or CP036170_1_2753 or CP036170_1_730 or CP036170_1_731 or CP036170_1_975
Subsystem: arsenate detoxification III (mycothiol)

1. ATP phosphohydrolase (protein-secreting), EC 7.3.2.1
   H2O + ATP → Phosphate + H+ + ADP  (cytosol)
   Genes: CP036170_1_879 or CP036170_1_951 or CP036170_1_1465 or CP036170_1_2753 or CP036170_1_730 or CP036170_1_731 or CP036170_1_975
Subsystem: poly(ribitol phosphate) wall teichoic acid biosynthesis I (B. subtilis)

1. ATP phosphohydrolase (protein-secreting), EC 7.3.2.1
   H2O + ATP → Phosphate + H+ + ADP  (cytosol)
   Genes: CP036170_1_879 or CP036170_1_951 or CP036170_1_1465 or CP036170_1_2753 or CP036170_1_730 or CP036170_1_731 or CP036170_1_975
Subsystem: poly(ribitol phosphate) wall teichoic acid biosynthesis II (S. aureus)

1. ATP phosphohydrolase (protein-secreting), EC 7.3.2.1
   H2O + ATP → Phosphate + H+ + ADP  (cytosol)
   Genes: CP036170_1_879 or CP036170_1_951 or CP036170_1_1465 or CP036170_1_2753 or CP036170_1_730 or CP036170_1_731 or CP036170_1_975
Subsystem: poly(3-O-beta-D-glucopyranosyl-N-acetylgalactosamine 1-phosphate) wall teichoic acid biosynthesis

1. ATP phosphohydrolase (protein-secreting), EC 7.3.2.1
   H2O + ATP → Phosphate + H+ + ADP  (cytosol)
   Genes: CP036170_1_879 or CP036170_1_951 or CP036170_1_1465 or CP036170_1_2753 or CP036170_1_730 or CP036170_1_731 or CP036170_1_975
Subsystem: ATP biosynthesis

1. ATP phosphohydrolase (protein-secreting), EC 7.3.2.1
   H2O + ATP → Phosphate + H+ + ADP  (cytosol)
   Genes: CP036170_1_879 or CP036170_1_951 or CP036170_1_1465 or CP036170_1_2753 or CP036170_1_730 or CP036170_1_731 or CP036170_1_975
Subsystem: arsenate detoxification II

1. ATP phosphohydrolase (protein-secreting), EC 7.3.2.1
   H2O + ATP → Phosphate + H+ + ADP  (cytosol)
   Genes: CP036170_1_879 or CP036170_1_951 or CP036170_1_1465 or CP036170_1_2753 or CP036170_1_730 or CP036170_1_731 or CP036170_1_975
2. ATP phosphohydrolase (molybdate-importing), EC 3.6.3.29, 3.A.1.8.-
   H2O [cytosol] + ATP [cytosol] + Molybdate [extracellular space] → Phosphate [cytosol] + H+ [cytosol] + ADP [cytosol] + Molybdate [cytosol]
Subsystem: molybdenum cofactor biosynthesis

1. ATP phosphohydrolase (protein-secreting), EC 7.3.2.1
   H2O + ATP → Phosphate + H+ + ADP  (cytosol)
   Genes: CP036170_1_879 or CP036170_1_951 or CP036170_1_1465 or CP036170_1_2753 or CP036170_1_730 or CP036170_1_731 or CP036170_1_975
Subsystem: roxarsone degradation I

1. ATP phosphohydrolase (protein-secreting), EC 7.3.2.1
   H2O + ATP → Phosphate + H+ + ADP  (cytosol)
   Genes: CP036170_1_879 or CP036170_1_951 or CP036170_1_1465 or CP036170_1_2753 or CP036170_1_730 or CP036170_1_731 or CP036170_1_975
2. phosphate-transporting ATPase, EC 7.3.2.1
   H2O [cytosol] + ATP [cytosol] + Phosphate [extracellular space] → 2 Phosphate [cytosol] + H+ [cytosol] + ADP [cytosol]
   Genes: CP036170_1_1542 or CP036170_1_3099 or CP036170_1_3354
Subsystem: arsenate detoxification I

1. ATP phosphohydrolase (protein-secreting), EC 7.3.2.1
   H2O + ATP → Phosphate + H+ + ADP  (cytosol)
   Genes: CP036170_1_879 or CP036170_1_951 or CP036170_1_1465 or CP036170_1_2753 or CP036170_1_730 or CP036170_1_731 or CP036170_1_975
Subsystem: PWY-8421

1. ATP phosphohydrolase (protein-secreting), EC 7.3.2.1
   H2O + ATP → Phosphate + H+ + ADP  (cytosol)
   Genes: CP036170_1_879 or CP036170_1_951 or CP036170_1_1465 or CP036170_1_2753 or CP036170_1_730 or CP036170_1_731 or CP036170_1_975
Subsystem: PWY-8422

1. ATP phosphohydrolase (protein-secreting), EC 7.3.2.1
   H2O + ATP → Phosphate + H+ + ADP  (cytosol)
   Genes: CP036170_1_879 or CP036170_1_951 or CP036170_1_1465 or CP036170_1_2753 or CP036170_1_730 or CP036170_1_731 or CP036170_1_975
Subsystem: PWY-8423

1. ATP phosphohydrolase (protein-secreting), EC 7.3.2.1
   H2O + ATP → Phosphate + H+ + ADP  (cytosol)
   Genes: CP036170_1_879 or CP036170_1_951 or CP036170_1_1465 or CP036170_1_2753 or CP036170_1_730 or CP036170_1_731 or CP036170_1_975
Subsystem: PWY2B4Q-9

1. ATP phosphohydrolase (protein-secreting), EC 7.3.2.1
   H2O + ATP → Phosphate + H+ + ADP  (cytosol)
   Genes: CP036170_1_879 or CP036170_1_951 or CP036170_1_1465 or CP036170_1_2753 or CP036170_1_730 or CP036170_1_731 or CP036170_1_975
Subsystem: poly(glycerol phosphate) wall teichoic acid biosynthesis

1. glutathione:NAD+ oxidoreductase, EC 1.8.1.7
   NAD + 2 GSH ⇌ H+ + NADH + Oxidized glutathione  (cytosol)
   Genes: CP036170_1_2128 or CP036170_1_3240
2. glutathione:NADP+ oxidoreductase, EC 1.8.1.7
   2 GSH + NADP ⇌ H+ + Oxidized glutathione + NADPH  (cytosol)
   Genes: CP036170_1_2128 or CP036170_1_3240
Subsystem: glutathione-peroxide redox reactions

1. NAD+ phosphohydrolase, EC 3.6.1.23, 3.6.1.9
   H2O + NAD → 2 H+ + AMP + Nicotinamide ribonucleotide  (cytosol)
   Genes: CP036170_1_3027
2. Deamino-NAD+ nucleotidohydrolase, EC 3.6.1.23, 3.6.1.9
   H2O + Deamido-NAD → 2 H+ + AMP + Nicotinate ribonucleotide  (cytosol)
   Genes: CP036170_1_3027
Subsystem: NAD salvage pathway III (to nicotinamide riboside)

1. L-Glutamate:NADP+ oxidoreductase (transaminating), EC 1.4.1.13
   H+ + NADPH + 2-Oxoglutarate + L-Glutamine → NADP + 2 L-Glutamate  (cytosol)
   Genes: CP036170_1_2653 and (CP036170_1_2654 or CP036170_1_2883)
2. L-Glutamate:NADP+ oxidoreductase (deaminating), EC 1.4.1.3, 1.4.1.4
   H2O + NADP + L-Glutamate ⇌ H+ + NH3 + NADPH + 2-Oxoglutarate  (cytosol)
   Genes: (CP036170_1_2653 and (CP036170_1_2654 or CP036170_1_2883)) or CP036170_1_3279 or CP036170_1_360
Subsystem: L-glutamine degradation II

1. Formate:NADP+ oxidoreductase, EC 1.17.1.10
   NADP + Formate → CO2 + NADPH  (cytosol)
   Genes: CP036170_1_2682 and CP036170_1_484
Subsystem: carbon tetrachloride degradation II

1. ATP:nicotinamide-nucleotide adenylyltransferase, EC 2.7.7.18
   ATP + Nicotinamide ribonucleotide ⇌ PPi + NAD  (cytosol)
2. ATP:nicotinamide-nucleotide adenylyltransferase, EC 2.7.7.18
   ATP + Nicotinate ribonucleotide ⇌ PPi + Deamido-NAD  (cytosol)
Subsystem: NAD biosynthesis III (from nicotinamide)

1. ATP:nicotinamide-nucleotide adenylyltransferase, EC 2.7.7.18
   ATP + Nicotinamide ribonucleotide ⇌ PPi + NAD  (cytosol)
2. ATP:nicotinamide-nucleotide adenylyltransferase, EC 2.7.7.18
   ATP + Nicotinate ribonucleotide ⇌ PPi + Deamido-NAD  (cytosol)
Subsystem: NAD salvage pathway IV (from nicotinamide riboside)

1. Carbon-dioxide:ammonia ligase (ADP-forming,carbamate-phosphorylating), EC 6.3.4.16
   H2O + CO2 + NH3 + 2 ATP → Phosphate + 3 H+ + 2 ADP + Carbamoylphosphate  (cytosol)
   Genes: CP036170_1_1893 or CP036170_1_2697
2. ATP:carbamate phosphotransferase, EC 2.7.2.2
   ATP + Carbamate ⇌ ADP + Carbamoylphosphate  (cytosol)
   Genes: CP036170_1_2418 or CP036170_1_266
Subsystem: guadinomine B biosynthesis

1. ATP:L-methionine S-adenosyltransferase, EC 2.5.1.6
   H2O + ATP + L-Methionine → PPi + Phosphate + H+ + S-Adenosyl-L-methionine  (cytosol)
   Genes: CP036170_1_872
2. ATP:L-selenomethione S-adenosyltransferase, EC 2.5.1.6
   H2O + ATP + Selenomethionine → PPi + Phosphate + H+ + Se-Adenosylselenomethionine  (cytosol)
   Genes: CP036170_1_872
Subsystem: L-methionine degradation I (to L-homocysteine)

1. ATP:L-methionine S-adenosyltransferase, EC 2.5.1.6
   H2O + ATP + L-Methionine → PPi + Phosphate + H+ + S-Adenosyl-L-methionine  (cytosol)
   Genes: CP036170_1_872
2. ATP:L-selenomethione S-adenosyltransferase, EC 2.5.1.6
   H2O + ATP + Selenomethionine → PPi + Phosphate + H+ + Se-Adenosylselenomethionine  (cytosol)
   Genes: CP036170_1_872
Subsystem: S-adenosyl-L-methionine cycle II

1. ATP:L-methionine S-adenosyltransferase, EC 2.5.1.6
   H2O + ATP + L-Methionine → PPi + Phosphate + H+ + S-Adenosyl-L-methionine  (cytosol)
   Genes: CP036170_1_872
2. ATP:L-selenomethione S-adenosyltransferase, EC 2.5.1.6
   H2O + ATP + Selenomethionine → PPi + Phosphate + H+ + Se-Adenosylselenomethionine  (cytosol)
   Genes: CP036170_1_872
Subsystem: S-adenosyl-L-methionine biosynthesis

1. Pyruvaldehyde:NAD+ oxidoreductase, EC 1.2.1.22
   H2O + NAD + 2-Oxopropanal → 2 H+ + Pyruvate + NADH  (cytosol)
   Genes: CP036170_1_2215
Subsystem: methylglyoxal degradation VII

1. Pyruvaldehyde:NAD+ oxidoreductase, EC 1.2.1.22
   H2O + NAD + 2-Oxopropanal → 2 H+ + Pyruvate + NADH  (cytosol)
   Genes: CP036170_1_2215
2. (S)-lactaldehyde:NAD+ oxidoreductase, EC 1.2.1.21
   H2O + NAD + L-Lactaldehyde → 2 H+ + NADH + L-Lactate  (cytosol)
   Genes: CP036170_1_2215
Subsystem: L-rhamnose degradation II

1. Pyruvaldehyde:NAD+ oxidoreductase, EC 1.2.1.22
   H2O + NAD + 2-Oxopropanal → 2 H+ + Pyruvate + NADH  (cytosol)
   Genes: CP036170_1_2215
2. (S)-lactaldehyde:NAD+ oxidoreductase, EC 1.2.1.21
   H2O + NAD + L-Lactaldehyde → 2 H+ + NADH + L-Lactate  (cytosol)
   Genes: CP036170_1_2215
Subsystem: L-lactaldehyde degradation (aerobic)

1. (S)-malate:NAD+ oxidoreductase (decarboxylating), EC 1.1.1.38
   NAD + L-Malate → CO2 + Pyruvate + NADH  (cytosol)
   Genes: CP036170_1_2266
2. oxaloacetate carboxy-lyase (pyruvate-forming), EC 4.1.1.112
   H+ + Oxaloacetate → CO2 + Pyruvate  (cytosol)
   Genes: CP036170_1_2266 or CP036170_1_3149 or CP036170_1_3150
Subsystem: L-malate degradation II

1. D-serine ammonia-lyase, EC 4.3.1.18
   D-Serine → Pyruvate + NH3  (cytosol)
   Genes: CP036170_1_2396
2. 2-iminopropanoate deaminase, EC 3.5.99.10
   H2O + 2-iminiopropanoate → Pyruvate + NH3  (cytosol)
Subsystem: D-serine degradation

1. acetaldehyde:NAD+ oxidoreductase (CoA-acetylating), EC 1.2.1.10
   NAD + CoA + Acetaldehyde ⇌ H+ + NADH + Acetyl-CoA  (cytosol)
   Genes: CP036170_1_482
2. butanal:NAD+ oxidoreductase (CoA-acylating), EC 1.2.1.57
   NAD + CoA + Butanal ⇌ H+ + NADH + Butyryl-CoA  (cytosol)
   Genes: CP036170_1_482
Subsystem: 2-aminoethylphosphonate degradation I

1. acetaldehyde:NAD+ oxidoreductase (CoA-acetylating), EC 1.2.1.10
   NAD + CoA + Acetaldehyde ⇌ H+ + NADH + Acetyl-CoA  (cytosol)
   Genes: CP036170_1_482
2. butanal:NAD+ oxidoreductase (CoA-acylating), EC 1.2.1.57
   NAD + CoA + Butanal ⇌ H+ + NADH + Butyryl-CoA  (cytosol)
   Genes: CP036170_1_482
Subsystem: 2-hydroxypenta-2,4-dienoate degradation

1. acetaldehyde:NAD+ oxidoreductase (CoA-acetylating), EC 1.2.1.10
   NAD + CoA + Acetaldehyde ⇌ H+ + NADH + Acetyl-CoA  (cytosol)
   Genes: CP036170_1_482
2. butanal:NAD+ oxidoreductase (CoA-acylating), EC 1.2.1.57
   NAD + CoA + Butanal ⇌ H+ + NADH + Butyryl-CoA  (cytosol)
   Genes: CP036170_1_482
Subsystem: triethylamine degradation

1. acetaldehyde:NAD+ oxidoreductase (CoA-acetylating), EC 1.2.1.10
   NAD + CoA + Acetaldehyde ⇌ H+ + NADH + Acetyl-CoA  (cytosol)
   Genes: CP036170_1_482
2. butanal:NAD+ oxidoreductase (CoA-acylating), EC 1.2.1.57
   NAD + CoA + Butanal ⇌ H+ + NADH + Butyryl-CoA  (cytosol)
   Genes: CP036170_1_482
Subsystem: sulfoacetaldehyde degradation IV

1. acetyl-CoA:phosphate acetyltransferase, EC 2.3.1.8
   Phosphate + Acetyl-CoA ⇌ CoA + Acetylphosphate  (cytosol)
   Genes: CP036170_1_2849
2. acetyl-phosphate:sulfite S-acetyltransferase (acyl-phosphate hydrolysing, 2-oxoethyl-forming), EC 2.3.3.15
   Phosphate + Sulfoacetaldehyde → Acetylphosphate + Sulfite  (cytosol)
   Genes: CP036170_1_2787 or CP036170_1_3329
Subsystem: sulfoacetaldehyde degradation I

1. acetyl-CoA:phosphate acetyltransferase, EC 2.3.1.8
   Phosphate + Acetyl-CoA ⇌ CoA + Acetylphosphate  (cytosol)
   Genes: CP036170_1_2849
2. acetyl-phosphate:sulfite S-acetyltransferase (acyl-phosphate hydrolysing, 2-oxoethyl-forming), EC 2.3.3.15
   Phosphate + Sulfoacetaldehyde → Acetylphosphate + Sulfite  (cytosol)
   Genes: CP036170_1_2787 or CP036170_1_3329
Subsystem: sulfolactate degradation II

1. L-Glutamate:NAD+ oxidoreductase (deaminating), EC 1.4.1.3
   H2O + NAD + L-Glutamate ⇌ H+ + NH3 + NADH + 2-Oxoglutarate  (cytosol)
   Genes: CP036170_1_3279 or CP036170_1_360
Subsystem: L-alanine degradation II (to D-lactate)

1. L-Glutamate:NAD+ oxidoreductase (deaminating), EC 1.4.1.3
   H2O + NAD + L-Glutamate ⇌ H+ + NH3 + NADH + 2-Oxoglutarate  (cytosol)
   Genes: CP036170_1_3279 or CP036170_1_360
Subsystem: L-glutamate degradation I

1. L-Glutamate:NAD+ oxidoreductase (deaminating), EC 1.4.1.3
   H2O + NAD + L-Glutamate ⇌ H+ + NH3 + NADH + 2-Oxoglutarate  (cytosol)
   Genes: CP036170_1_3279 or CP036170_1_360
2. L-Glutamate:NADP+ oxidoreductase (deaminating), EC 1.4.1.3, 1.4.1.4
   H2O + NADP + L-Glutamate ⇌ H+ + NH3 + NADPH + 2-Oxoglutarate  (cytosol)
   Genes: (CP036170_1_2653 and (CP036170_1_2654 or CP036170_1_2883)) or CP036170_1_3279 or CP036170_1_360
Subsystem: L-glutamate biosynthesis II

1. L-Glutamate:NAD+ oxidoreductase (deaminating), EC 1.4.1.3
   H2O + NAD + L-Glutamate ⇌ H+ + NH3 + NADH + 2-Oxoglutarate  (cytosol)
   Genes: CP036170_1_3279 or CP036170_1_360
2. Butyryl-CoA dehydrogenase (Etf complex), EC 1.3.1.109
   2 NADH + 2 Oxidizedferredoxin + Crotonyl-CoA → 2 NAD + Butyryl-CoA + 2 Reducedferredoxin  (cytosol)
   Genes: CP036170_1_1476
Subsystem: L-glutamate degradation V (via hydroxyglutarate)

1. L-Glutamate:NAD+ oxidoreductase (deaminating), EC 1.4.1.3
   H2O + NAD + L-Glutamate ⇌ H+ + NH3 + NADH + 2-Oxoglutarate  (cytosol)
   Genes: CP036170_1_3279 or CP036170_1_360
2. Butyryl-CoA dehydrogenase (Etf complex), EC 1.3.1.109
   2 NADH + 2 Oxidizedferredoxin + Crotonyl-CoA → 2 NAD + Butyryl-CoA + 2 Reducedferredoxin  (cytosol)
   Genes: CP036170_1_1476
Subsystem: 4-aminobutanoate degradation V

1. L-Glutamate:NAD+ oxidoreductase (deaminating), EC 1.4.1.3
   H2O + NAD + L-Glutamate ⇌ H+ + NH3 + NADH + 2-Oxoglutarate  (cytosol)
   Genes: CP036170_1_3279 or CP036170_1_360
2. L-Glutamate:NADP+ oxidoreductase (deaminating), EC 1.4.1.3, 1.4.1.4
   H2O + NADP + L-Glutamate ⇌ H+ + NH3 + NADPH + 2-Oxoglutarate  (cytosol)
   Genes: (CP036170_1_2653 and (CP036170_1_2654 or CP036170_1_2883)) or CP036170_1_3279 or CP036170_1_360
Subsystem: L-glutamate degradation X

1. L-Glutamate:NAD+ oxidoreductase (deaminating), EC 1.4.1.3
   H2O + NAD + L-Glutamate ⇌ H+ + NH3 + NADH + 2-Oxoglutarate  (cytosol)
   Genes: CP036170_1_3279 or CP036170_1_360
Subsystem: ethene biosynthesis IV (engineered)

1. L-Glutamate:NAD+ oxidoreductase (deaminating), EC 1.4.1.3
   H2O + NAD + L-Glutamate ⇌ H+ + NH3 + NADH + 2-Oxoglutarate  (cytosol)
   Genes: CP036170_1_3279 or CP036170_1_360
2. Butyryl-CoA dehydrogenase (Etf complex), EC 1.3.1.109
   2 NADH + 2 Oxidizedferredoxin + Crotonyl-CoA → 2 NAD + Butyryl-CoA + 2 Reducedferredoxin  (cytosol)
   Genes: CP036170_1_1476
Subsystem: L-glutamate degradation XI (reductive Stickland reaction)

1. L-Glutamate:NADP+ oxidoreductase (deaminating), EC 1.4.1.3, 1.4.1.4
   H2O + NADP + L-Glutamate ⇌ H+ + NH3 + NADPH + 2-Oxoglutarate  (cytosol)
   Genes: (CP036170_1_2653 and (CP036170_1_2654 or CP036170_1_2883)) or CP036170_1_3279 or CP036170_1_360
Subsystem: L-glutamate biosynthesis III

1. 2,5-dioxopentanoate:NADP+ 5-oxidoreductase, EC 1.2.1.3
   H2O + NADP + 2,5-Dioxopentanoate ⇌ 2 H+ + NADPH + 2-Oxoglutarate  (cytosol)
   Genes: CP036170_1_2215 or CP036170_1_482
2. trans-4-Hydroxy-L-proline 2-epimerase, EC 5.1.1.8
   trans-4-Hydroxy-L-proline ⇌ cis-4-Hydroxy-D-proline  (cytosol)
   Genes: CP036170_1_527
Subsystem: trans-4-hydroxy-L-proline degradation II

1. 2,5-dioxopentanoate:NADP+ 5-oxidoreductase, EC 1.2.1.3
   H2O + NADP + 2,5-Dioxopentanoate ⇌ 2 H+ + NADPH + 2-Oxoglutarate  (cytosol)
   Genes: CP036170_1_2215 or CP036170_1_482
2. L-Arabinonate hydro-lyase, EC 4.2.1.25
   L-Arabinonate → H2O + 2-Dehydro-3-deoxy-L-pentonate  (cytosol)
   Genes: CP036170_1_2786
Subsystem: L-arabinose degradation III

1. 2,5-dioxopentanoate:NADP+ 5-oxidoreductase, EC 1.2.1.3
   H2O + NADP + 2,5-Dioxopentanoate ⇌ 2 H+ + NADPH + 2-Oxoglutarate  (cytosol)
   Genes: CP036170_1_2215 or CP036170_1_482
Subsystem: D-galacturonate degradation II

1. 2,5-dioxopentanoate:NADP+ 5-oxidoreductase, EC 1.2.1.3
   H2O + NADP + 2,5-Dioxopentanoate ⇌ 2 H+ + NADPH + 2-Oxoglutarate  (cytosol)
   Genes: CP036170_1_2215 or CP036170_1_482
Subsystem: D-galactarate degradation II

1. 2,5-dioxopentanoate:NADP+ 5-oxidoreductase, EC 1.2.1.3
   H2O + NADP + 2,5-Dioxopentanoate ⇌ 2 H+ + NADPH + 2-Oxoglutarate  (cytosol)
   Genes: CP036170_1_2215 or CP036170_1_482
Subsystem: D-glucarate degradation II

1. 2,5-dioxopentanoate:NADP+ 5-oxidoreductase, EC 1.2.1.3
   H2O + NADP + 2,5-Dioxopentanoate ⇌ 2 H+ + NADPH + 2-Oxoglutarate  (cytosol)
   Genes: CP036170_1_2215 or CP036170_1_482
Subsystem: D-glucuronate degradation II

1. 2,5-dioxopentanoate:NADP+ 5-oxidoreductase, EC 1.2.1.3
   H2O + NADP + 2,5-Dioxopentanoate ⇌ 2 H+ + NADPH + 2-Oxoglutarate  (cytosol)
   Genes: CP036170_1_2215 or CP036170_1_482
Subsystem: L-lyxonate degradation

1. 2,5-dioxopentanoate:NADP+ 5-oxidoreductase, EC 1.2.1.3
   H2O + NADP + 2,5-Dioxopentanoate ⇌ 2 H+ + NADPH + 2-Oxoglutarate  (cytosol)
   Genes: CP036170_1_2215 or CP036170_1_482
2. D-Xylonate hydro-lyase, EC 4.2.1.82
   D-Xylonate → H2O + 2-Dehydro-3-deoxy-D-xylonate  (cytosol)
   Genes: CP036170_1_2786
Subsystem: D-xylose degradation V

1. oxalate:oxygen oxidoreductase, EC 1.2.3.4
   2 H+ + O2 + Oxalate → 2 CO2 + H2O2  (cytosol)
   Genes: CP036170_1_3300
Subsystem: oxalate degradation IV

1. L-Alanine:glyoxylate aminotransferase, EC 2.6.1.44
   Glyoxalate + L-Alanine → Pyruvate + Glycine  (cytosol)
   Genes: CP036170_1_2250 or CP036170_1_3103 or CP036170_1_3108 or CP036170_1_3512 or CP036170_1_887
Subsystem: glycine biosynthesis III

1. L-Alanine:NAD+ oxidoreductase (deaminating), EC 1.4.1.1
   H2O + NAD + L-Alanine → H+ + Pyruvate + NH3 + NADH  (cytosol)
   Genes: CP036170_1_2165
Subsystem: L-alanine degradation IV

1. UDP-N-acetyl-D-glucosamine 4-epimerase, EC 5.1.3.7
   UDP-N-acetylglucosamine ⇌ UDP-N-acetyl-D-galactosamine  (cytosol)
   Genes: CP036170_1_1337
Subsystem: UDP-N-acetyl-D-galactosamine biosynthesis I

1. UDP-N-acetyl-D-glucosamine 4-epimerase, EC 5.1.3.7
   UDP-N-acetylglucosamine ⇌ UDP-N-acetyl-D-galactosamine  (cytosol)
   Genes: CP036170_1_1337
Subsystem: teichuronic acid biosynthesis (B. subtilis 168)

1. ATP:L-aspartate 4-phosphotransferase, EC 2.7.2.4
   ATP + L-Aspartate ⇌ ADP + 4-Phospho-L-aspartate  (cytosol)
   Genes: CP036170_1_25 or CP036170_1_2998
2. L-Aspartate-4-semialdehyde:NADP+ oxidoreductase (phosphorylating), EC 1.2.1.11
   Phosphate + NADP + L-Aspartate4-semialdehyde ⇌ H+ + NADPH + 4-Phospho-L-aspartate  (cytosol)
   Genes: CP036170_1_3163
Subsystem: spermidine biosynthesis II

1. ATP:L-aspartate 4-phosphotransferase, EC 2.7.2.4
   ATP + L-Aspartate ⇌ ADP + 4-Phospho-L-aspartate  (cytosol)
   Genes: CP036170_1_25 or CP036170_1_2998
2. L-Aspartate-4-semialdehyde:NADP+ oxidoreductase (phosphorylating), EC 1.2.1.11
   Phosphate + NADP + L-Aspartate4-semialdehyde ⇌ H+ + NADPH + 4-Phospho-L-aspartate  (cytosol)
   Genes: CP036170_1_3163
Subsystem: PWY-6559-2

1. ATP:L-aspartate 4-phosphotransferase, EC 2.7.2.4
   ATP + L-Aspartate ⇌ ADP + 4-Phospho-L-aspartate  (cytosol)
   Genes: CP036170_1_25 or CP036170_1_2998
2. L-Aspartate-4-semialdehyde:NADP+ oxidoreductase (phosphorylating), EC 1.2.1.11
   Phosphate + NADP + L-Aspartate4-semialdehyde ⇌ H+ + NADPH + 4-Phospho-L-aspartate  (cytosol)
   Genes: CP036170_1_3163
Subsystem: grixazone biosynthesis

1. ATP:L-aspartate 4-phosphotransferase, EC 2.7.2.4
   ATP + L-Aspartate ⇌ ADP + 4-Phospho-L-aspartate  (cytosol)
   Genes: CP036170_1_25 or CP036170_1_2998
2. L-Aspartate-4-semialdehyde:NADP+ oxidoreductase (phosphorylating), EC 1.2.1.11
   Phosphate + NADP + L-Aspartate4-semialdehyde ⇌ H+ + NADPH + 4-Phospho-L-aspartate  (cytosol)
   Genes: CP036170_1_3163
Subsystem: L-methionine biosynthesis IV

1. ATP:L-aspartate 4-phosphotransferase, EC 2.7.2.4
   ATP + L-Aspartate ⇌ ADP + 4-Phospho-L-aspartate  (cytosol)
   Genes: CP036170_1_25 or CP036170_1_2998
2. L-Aspartate-4-semialdehyde:NADP+ oxidoreductase (phosphorylating), EC 1.2.1.11
   Phosphate + NADP + L-Aspartate4-semialdehyde ⇌ H+ + NADPH + 4-Phospho-L-aspartate  (cytosol)
   Genes: CP036170_1_3163
Subsystem: platensimycin biosynthesis

1. ATP:L-aspartate 4-phosphotransferase, EC 2.7.2.4
   ATP + L-Aspartate ⇌ ADP + 4-Phospho-L-aspartate  (cytosol)
   Genes: CP036170_1_25 or CP036170_1_2998
2. L-Aspartate-4-semialdehyde:NADP+ oxidoreductase (phosphorylating), EC 1.2.1.11
   Phosphate + NADP + L-Aspartate4-semialdehyde ⇌ H+ + NADPH + 4-Phospho-L-aspartate  (cytosol)
   Genes: CP036170_1_3163
Subsystem: cremeomycin biosynthesis

1. L-Asparagine amidohydrolase, EC 3.5.1.38, 3.5.1.2
   H2O + L-Asparagine → NH3 + L-Aspartate  (cytosol)
   Genes: CP036170_1_2125
Subsystem: PWY-8402

1. L-Aspartate ammonia-lyase, EC 3.5.1.38, 3.5.1.2
   L-Aspartate → NH3 + Fumarate  (cytosol)
   Genes: CP036170_1_2125
Subsystem: PWY-8419

1. L-Arginine iminohydrolase, EC 3.5.3.6
   H2O + L-Arginine → NH3 + Citrulline  (cytosol)
Subsystem: PWY4

1. L-arginine carboxy-lyase (agmatine-forming), EC 4.1.1.19
   H+ + L-Arginine → CO2 + Agmatine  (cytosol)
   Genes: CP036170_1_981
2. N-Carbamoylputrescine amidohydrolase, EC 3.5.1.53
   H2O + 2 H+ + N-Carbamoylputrescine → CO2 + NH3 + Putrescine  (cytosol)
   Genes: CP036170_1_1678
Subsystem: L-arginine degradation IV (arginine decarboxylase/agmatine deiminase pathway)

1. L-arginine carboxy-lyase (agmatine-forming), EC 4.1.1.19
   H+ + L-Arginine → CO2 + Agmatine  (cytosol)
   Genes: CP036170_1_981
Subsystem: putrescine biosynthesis I

1. L-arginine carboxy-lyase (agmatine-forming), EC 4.1.1.19
   H+ + L-Arginine → CO2 + Agmatine  (cytosol)
   Genes: CP036170_1_981
2. N-Carbamoylputrescine amidohydrolase, EC 3.5.1.53
   H2O + 2 H+ + N-Carbamoylputrescine → CO2 + NH3 + Putrescine  (cytosol)
   Genes: CP036170_1_1678
Subsystem: putrescine biosynthesis II

1. L-arginine carboxy-lyase (agmatine-forming), EC 4.1.1.19
   H+ + L-Arginine → CO2 + Agmatine  (cytosol)
   Genes: CP036170_1_981
Subsystem: spermidine biosynthesis III

1. L-arginine carboxy-lyase (agmatine-forming), EC 4.1.1.19
   H+ + L-Arginine → CO2 + Agmatine  (cytosol)
   Genes: CP036170_1_981
Subsystem: arginine dependent acid resistance

1. L-arginine carboxy-lyase (agmatine-forming), EC 4.1.1.19
   H+ + L-Arginine → CO2 + Agmatine  (cytosol)
   Genes: CP036170_1_981
Subsystem: L-arginine degradation III (arginine decarboxylase/agmatinase pathway)

1. acetyl-CoA:L-serine O-acetyltransferase, EC 2.3.1.30
   Acetyl-CoA + L-Serine → CoA + O-Acetyl-L-serine  (cytosol)
   Genes: CP036170_1_3270
Subsystem: D-cycloserine biosynthesis

1. Formaldehyde:NAD+ oxidoreductase, EC 1.2.1.46
   H2O + NAD + Formaldehyde → 2 H+ + NADH + Formate  (cytosol)
   Genes: CP036170_1_2215
Subsystem: formaldehyde oxidation IV (thiol-independent)

1. L-Phenylalanine:2-oxoglutarate aminotransferase, EC 2.6.1.1, 2.6.1.57, 2.6.1.27
   2-Oxoglutarate + L-Phenylalanine ⇌ L-Glutamate + Phenylpyruvate  (cytosol)
   Genes: CP036170_1_2273 or CP036170_1_3108 or CP036170_1_359 or CP036170_1_887
Subsystem: L-homophenylalanine biosynthesis

1. Succinate-semialdehyde:NAD+ oxidoreductase, EC 1.2.1.24
   H2O + NAD + 4-Oxobutanoate → 2 H+ + NADH + Succinate  (cytosol)
   Genes: CP036170_1_2215
Subsystem: 4-aminobutanoate degradation I

1. Succinate-semialdehyde:NAD+ oxidoreductase, EC 1.2.1.24
   H2O + NAD + 4-Oxobutanoate → 2 H+ + NADH + Succinate  (cytosol)
   Genes: CP036170_1_2215
Subsystem: N-methylpyrrolidone degradation

1. Succinate-semialdehyde:NADP+ oxidoreductase, EC 1.2.1.79
   H2O + NADP + 4-Oxobutanoate → 2 H+ + NADPH + Succinate  (cytosol)
   Genes: CP036170_1_2215
2. 5-carboxymethyl-2-hydroxymuconic-semialdehyde:NAD+ oxidoreductase, EC 1.2.1.60
   H2O + NAD + 5-Carboxymethyl-2-hydroxymuconic semialdehyde ⇌ 2 H+ + NADH + 5-Carboxymethyl-2-hydroxymuconate  (cytosol)
   Genes: CP036170_1_2215
Subsystem: 4-hydroxyphenylacetate degradation

1. Succinate-semialdehyde:NADP+ oxidoreductase, EC 1.2.1.79
   H2O + NADP + 4-Oxobutanoate → 2 H+ + NADPH + Succinate  (cytosol)
   Genes: CP036170_1_2215
Subsystem: nicotine degradation I (pyridine pathway)

1. Succinate-semialdehyde:NADP+ oxidoreductase, EC 1.2.1.79
   H2O + NADP + 4-Oxobutanoate → 2 H+ + NADPH + Succinate  (cytosol)
   Genes: CP036170_1_2215
Subsystem: 4-aminobutanoate degradation II

1. Succinate-semialdehyde:NADP+ oxidoreductase, EC 1.2.1.79
   H2O + NADP + 4-Oxobutanoate → 2 H+ + NADPH + Succinate  (cytosol)
   Genes: CP036170_1_2215
Subsystem: nicotine degradation II (pyrrolidine pathway)

1. Acetyl-CoA:carbon-dioxide ligase (ADP-forming), EC 6.4.1.2
   ATP + Acetyl-CoA + H2CO3 → Phosphate + H+ + ADP + Malonyl-CoA  (cytosol)
   Genes: CP036170_1_3149 and (CP036170_1_3153 or CP036170_1_584 or CP036170_1_585)
Subsystem: jadomycin biosynthesis

1. L-threonine acetaldehyde-lyase (glycine-forming), EC 4.1.2.48, 4.1.2.5
   L-Threonine → Acetaldehyde + Glycine  (cytosol)
2. L-Allothreonine acetaldehyde-lyase, EC 4.1.2.48, 4.1.2.5
   L-Allothreonine ⇌ Acetaldehyde + Glycine  (cytosol)
Subsystem: glycine biosynthesis IV

1. sn-Glycerol-3-phosphate:NAD+ 2-oxidoreductase, EC 1.1.1.94
   H+ + NADH + Glycerone-phosphate → NAD + Glycerol-3-phosphate  (cytosol)
   Genes: CP036170_1_2794
2. sn-Glycerol-3-phosphate:NADP+ 2-oxidoreductase, EC 1.1.1.94
   H+ + NADPH + Glycerone-phosphate → NADP + Glycerol-3-phosphate  (cytosol)
   Genes: CP036170_1_2794
Subsystem: CDP-diacylglycerol biosynthesis I

1. sn-Glycerol-3-phosphate:NAD+ 2-oxidoreductase, EC 1.1.1.94
   H+ + NADH + Glycerone-phosphate → NAD + Glycerol-3-phosphate  (cytosol)
   Genes: CP036170_1_2794
2. sn-Glycerol-3-phosphate:NADP+ 2-oxidoreductase, EC 1.1.1.94
   H+ + NADPH + Glycerone-phosphate → NADP + Glycerol-3-phosphate  (cytosol)
   Genes: CP036170_1_2794
Subsystem: CDP-diacylglycerol biosynthesis III

1. sn-Glycerol-3-phosphate:NAD+ 2-oxidoreductase, EC 1.1.1.94
   H+ + NADH + Glycerone-phosphate → NAD + Glycerol-3-phosphate  (cytosol)
   Genes: CP036170_1_2794
2. sn-Glycerol-3-phosphate:NADP+ 2-oxidoreductase, EC 1.1.1.94
   H+ + NADPH + Glycerone-phosphate → NADP + Glycerol-3-phosphate  (cytosol)
   Genes: CP036170_1_2794
Subsystem: CDP-diacylglycerol biosynthesis II

1. ATP:glycerol 3-phosphotransferase, EC 2.7.1.30
   ATP + Glycerol → H+ + ADP + Glycerol-3-phosphate  (cytosol)
   Genes: CP036170_1_368 or CP036170_1_771
Subsystem: glycerol degradation I

1. L-Cysteine:2-oxoglutarate aminotransferase, EC 2.6.1.1, 2.6.1.57, 2.6.1.27
   2-Oxoglutarate + L-Cysteine ⇌ L-Glutamate + Mercaptopyruvate  (cytosol)
   Genes: CP036170_1_2273 or CP036170_1_3108 or CP036170_1_359 or CP036170_1_887
Subsystem: L-cysteine degradation III

1. L-cysteinylglycine dipeptidase, EC 3.4.13.18
   H2O + Cys-Gly → Glycine + L-Cysteine  (cytosol)
   Genes: CP036170_1_3020
Subsystem: PWY3

1. (S)-2-Methyl-3-oxopropanoyl-CoA:pyruvate carboxyltransferase, EC 2.1.3.1
   Pyruvate + D-methylmalonyl-CoA ⇌ Oxaloacetate + Propionyl-CoA  (cytosol)
   Genes: CP036170_1_3149 or CP036170_1_3153
Subsystem: pyruvate fermentation to propanoate I

1. 5,10-Methylenetetrahydrofolate:glycine hydroxymethyltransferase, EC 2.1.2.1
   H2O + Glycine + 5-10-Methylenetetrahydrofolate ⇌ L-Serine + Tetrahydrofolate  (cytosol)
   Genes: CP036170_1_3467
2. 5,10-methylenetetrahydromethanopterin:glycine hydroxymethyltransferase, EC 2.1.2.1
   L-Serine + H4MPT → H2O + Glycine + 5,10-Methylenetetrahydromethanopterin  (cytosol)
   Genes: CP036170_1_3467 Closed in the default model.
Subsystem: glycine biosynthesis I

1. UMP:diphosphate phospho-alpha-D-ribosyltransferase, EC 2.4.2.9
   PRPP + Uracil → PPi + H+ + UMP  (cytosol)
   Genes: CP036170_1_1006
Subsystem: pyrimidine nucleobases salvage I

1. ATP:choline phosphotransferase, EC 2.7.1.32
   ATP + Choline → H+ + ADP + Phosphocholine  (cytosol)
   Genes: CP036170_1_1819
Subsystem: type IV lipoteichoic acid biosynthesis (S. pneumoniae)

1. ATP:choline phosphotransferase, EC 2.7.1.32
   ATP + Choline → H+ + ADP + Phosphocholine  (cytosol)
   Genes: CP036170_1_1819
Subsystem: cell-surface glycoconjugate-linked phosphocholine biosynthesis

1. ATP:choline phosphotransferase, EC 2.7.1.32
   ATP + Choline → H+ + ADP + Phosphocholine  (cytosol)
   Genes: CP036170_1_1819
Subsystem: prenylated FMNH2 biosynthesis

1. ATP:choline phosphotransferase, EC 2.7.1.32
   ATP + Choline → H+ + ADP + Phosphocholine  (cytosol)
   Genes: CP036170_1_1819
Subsystem: phosphatidylcholine biosynthesis I

1. Glycerol:NAD+ oxidoreductase, EC 1.1.1.1
   NAD + Glycerol ⇌ H+ + NADH + D-Glyceraldehyde  (cytosol)
   Genes: CP036170_1_482
Subsystem: cytidine-5'-diphosphate-glycerol biosynthesis

1. ATP:D-ribose 5-phosphotransferase, EC 2.7.1.15
   ATP + D-Ribose → H+ + ADP + ribose-5-phosphate  (cytosol)
   Genes: CP036170_1_923
2. Deoxyribokinase, EC 2.7.1.15
   ATP + Thyminose → H+ + ADP + deoxyribose-5-phosphate  (cytosol)
   Genes: CP036170_1_923
Subsystem: ribose phosphorylation